starch degradation I in an organism or community that the file does not name
Subsystem of YL27 (AGStecher/OMM12-Resource), a genome-scale metabolic model of an organism or community that the file does not name. It holds 9 reactions and 3 genes.

reaction | equation | compartment | EC | gene rule | PMID
rxn00575_c0: sucrose glucohydrolase | H2O + Sucrose -> D-Glucose + D-Fructose | cytosol | 3.2.1.26, 3.2.1.48 | QQR08079_1 or QQR09054_1 or QQR09059_1 | -
rxn05746_c0: Maltodextrin glucosidase (maltotriose) | H2O + Amylotriose -> Maltose + D-Glucose | cytosol | 3.2.1.20 | QQR08079_1 | -
rxn00022_c0: maltose glucohydrolase | H2O + Maltose -> 2 D-Glucose | cytosol | 3.2.1.20 | QQR08079_1 | -
rxn09989_c0: Maltodextrin glucosidase (dextrin) | 5 H2O + Dextrin -> 6 D-Glucose | cytosol | 3.2.1.20 | QQR08079_1 | -
rxn15010_c0: maltose glucohydrolase | H2O + alpha-Maltose -> 2 ALPHA-D-GLUCOSE | cytosol | 3.2.1.20 | QQR08079_1 | -
rxn15011_c0: maltose glucohydrolase | H2O + beta-Maltose -> 2 ALPHA-D-GLUCOSE | cytosol | 3.2.1.20 | QQR08079_1 | -
rxn15067_c0: sucrose glucohydrolase | H2O + Sucrose -> beta-D-Glucose + D-Fructose | cytosol | 3.2.1.20 | QQR08079_1 | -
rxn15068_c0: sucrose glucohydrolase | H2O + Sucrose -> D-Fructose + ALPHA-D-GLUCOSE | cytosol | 3.2.1.20 | QQR08079_1 | -
rxn90024_c0: maltodextrin glucosidase | 3 H2O + Maltodextrin -> 4 D-Glucose | cytosol | 3.2.1.20 | QQR08079_1 | -

Genes: QQR08079_1, QQR09054_1, QQR09059_1